A KEGG organism pathway
Organism: Photorhabdus laumondii subsp. laumondii DSPV002N (Prokaryotes > Bacteria > Enterobacteria > Photorhabdus)
Projected from a reference pathway through KEGG orthologs, so not all of it need apply to this organism.
Only part of this genome's gene assignments is listed here. (part 9 of 9)

Further reactions
- Pyridoxal <=> Pyridoxine. Pyridoxine + Oxygen <=> Pyridoxal + Hydrogen peroxide (R01711, EC 1.4.3.5). Catalysed by pyridoxamine 5'-phosphate oxidase: A4R40_12910.
- (R)-S-Lactoylglutathione <=> (R)-Lactate. (R)-S-Lactoylglutathione + H2O <=> Glutathione + (R)-Lactate (R01736, EC 3.1.2.6). Catalysed by hydroxyacylglutathione hydrolase: A4R40_04695, A4R40_08820.
- O-Acetyl-L-homoserine <=> L-Homoserine. Acetyl-CoA + L-Homoserine <=> CoA + O-Acetyl-L-homoserine (R01776, EC 2.3.1.31). Catalysed by homoserine O-succinyltransferase/O-acetyltransferase: A4R40_21785.
- O-Acetyl-L-homoserine <=> L-Homocysteine. O-Acetyl-L-homoserine + Thiosulfate + Thioredoxin + H+ <=> L-Homocysteine + Sulfite + Thioredoxin disulfide + Acetate (R02026). Catalysed by cystathionine gamma-synthase: A4R40_23670; O-acetylhomoserine (thiol)-lyase: A4R40_17495.
- Imidazole-4-acetaldehyde <=> Imidazole-4-acetate. Imidazole-4-acetaldehyde + NAD+ + H2O <=> Imidazole-4-acetate + NADH + H+ (R04065, EC 1.2.1.3). Catalysed by aldehyde dehydrogenase (NAD+): A4R40_00705, A4R40_18610.
- Mannitol <=> D-Mannitol 1-phosphate. D-Mannitol 1-phosphate + H2O <=> Mannitol + Orthophosphate (R02167, EC 3.1.3.22). Catalysed by mannitol-1-/sugar-/sorbitol-6-/2-deoxyglucose-6-phosphatase: A4R40_13340.
- (S)-Lactaldehyde <=> Methylglyoxal. (S)-Lactaldehyde + NAD+ <=> Methylglyoxal + NADH + H+ (R10715, EC 1.1.1.6). Catalysed by glycerol dehydrogenase: gldA.
- Nicotinamide-beta-riboside <=> Nicotinamide. Nicotinamide-beta-riboside + Orthophosphate <=> Nicotinamide + alpha-D-Ribose 1-phosphate (R02294, EC 2.4.2.1). Catalysed by purine-nucleoside phosphorylase: deoD.
- Nicotinamide-beta-riboside <=> Nicotinamide D-ribonucleotide. Nicotinamide D-ribonucleotide + H2O <=> Nicotinamide-beta-riboside + Orthophosphate (R02323, EC 3.1.3.5). Catalysed by 5'/3'-nucleotidase: surE; 5'-nucleotidase / UDP-sugar diphosphatase: ushA.
- Nicotinamide D-ribonucleotide <=> NAD+. NAD+ + H2O <=> AMP + Nicotinamide D-ribonucleotide (R00103, EC 3.6.1.22, 3.6.1.9). Catalysed by NAD+ diphosphatase: nudC; nucleoside triphosphate diphosphatase: mazG.
- Nicotinamide D-ribonucleotide <=> NAD+. ATP + Nicotinamide D-ribonucleotide <=> Diphosphate + NAD+ (R00137, EC 2.7.7.1, 2.7.7.18). Catalysed by nicotinate-nucleotide adenylyltransferase: A4R40_06470; HTH-type transcriptional regulator, transcriptional repressor of NAD biosynthesis genes: A4R40_02740.
- Nicotinamide D-ribonucleotide <=> Nicotinate D-ribonucleotide. Nicotinamide D-ribonucleotide + H2O <=> Nicotinate D-ribonucleotide + Ammonia (R02322, EC 3.5.1.42). Catalysed by nicotinamide-nucleotide amidase: A4R40_06165.
- Nicotinamide-beta-riboside <=> Nicotinamide D-ribonucleotide. ATP + Nicotinamide-beta-riboside <=> ADP + Nicotinamide D-ribonucleotide (R02324, EC 2.7.1.22). Catalysed by HTH-type transcriptional regulator, transcriptional repressor of NAD biosynthesis genes: A4R40_02740.
- L-Rhamnofuranose <=> L-Rhamnono-1,4-lactone. L-Rhamnofuranose + NAD+ <=> L-Rhamnono-1,4-lactone + NADH + H+ (R03942, EC 1.1.1.173). Catalysed by L-rhamnose 1-dehydrogenase: A4R40_11700.
- Deoxycytidine <=> Deoxyuridine. Deoxycytidine + H2O <=> Deoxyuridine + Ammonia (R02485, EC 3.5.4.5). Catalysed by cytidine deaminase: A4R40_07845.
- Deoxyuridine <=> dUMP. ATP + Deoxyuridine <=> ADP + dUMP (R02099, EC 2.7.1.21). Catalysed by thymidine kinase: A4R40_12430.
- Deoxyuridine <=> dUMP. dUMP + H2O <=> Deoxyuridine + Orthophosphate (R02102, EC 3.1.3.5, 3.1.3.89). Catalysed by 5'/3'-nucleotidase: surE; 5'-deoxynucleotidase: A4R40_15455; 5'-nucleotidase / UDP-sugar diphosphatase: ushA.
- Deoxyuridine <=> Uracil. Deoxyuridine + Orthophosphate <=> Uracil + 2-Deoxy-D-ribose 1-phosphate (R02484, EC 2.4.2.3, 2.4.2.1). Catalysed by uridine phosphorylase: A4R40_21915; purine-nucleoside phosphorylase: deoD.
- (R)-Lactaldehyde <=> Methylglyoxal. (R)-Lactaldehyde + NAD+ <=> Methylglyoxal + NADH + H+ (R02527, EC 1.1.1.79). Catalysed by glyoxylate/hydroxypyruvate reductase: ghrA.
- (R)-S-Lactoylglutathione <=> Methylglyoxal. (R)-S-Lactoylglutathione <=> Glutathione + Methylglyoxal (R02530, EC 4.4.1.5). Catalysed by lactoylglutathione lyase: A4R40_12935.
- beta-D-Fructose 6-phosphate <=> alpha-D-Glucose 6-phosphate. alpha-D-Glucose 6-phosphate <=> beta-D-Fructose 6-phosphate (R02740, EC 5.3.1.9). Catalysed by glucose-6-phosphate isomerase: pgi.
- 2-Deoxy-D-ribose 1-phosphate <=> 2-Deoxy-D-ribose 5-phosphate (R02749, EC 5.4.2.7). Catalysed by phosphopentomutase: A4R40_02585.
- 2-Deoxy-D-ribose 5-phosphate <=> D-Glyceraldehyde 3-phosphate. 2-Deoxy-D-ribose 5-phosphate <=> D-Glyceraldehyde 3-phosphate + Acetaldehyde (R01066, EC 4.1.2.4). Catalysed by deoxyribose-phosphate aldolase: A4R40_02580.
- 2-Deoxy-D-ribose 5-phosphate <=> Deoxyribose. 2-Deoxy-D-ribose 5-phosphate + ADP <=> Deoxyribose + ATP (R02750, EC 2.7.1.15). Catalysed by ribokinase: A4R40_00275.
- 3-Oxoacyl-[acyl-carrier protein] <=> (3R)-3-Hydroxyacyl-[acyl-carrier protein]. (3R)-3-Hydroxyacyl-[acyl-carrier protein] + NADP+ <=> 3-Oxoacyl-[acyl-carrier protein] + NADPH + H+ (R02767, EC 1.1.1.100). Catalysed by 3-oxoacyl-[acyl-carrier protein] reductase: A4R40_07815, A4R40_10400, fabG, A4R40_23205.
- (3R)-3-Hydroxyacyl-[acyl-carrier protein] <=> trans-2,3-Dehydroacyl-[acyl-carrier protein]. (3R)-3-Hydroxyacyl-[acyl-carrier protein] <=> trans-2,3-Dehydroacyl-[acyl-carrier protein] + H2O (R10208, EC 4.2.1.59). Catalysed by 3-hydroxyacyl-[acyl-carrier protein] dehydratase / trans-2-decenoyl-[acyl-carrier protein] isomerase: A4R40_08915; 3-hydroxyacyl-[acyl-carrier-protein] dehydratase: A4R40_03385.
- UDP-N-acetylmuramoyl-L-alanine <=> UDP-N-acetylmuramoyl-L-alanyl-D-glutamate. ATP + UDP-N-acetylmuramoyl-L-alanine + D-Glutamate <=> ADP + Orthophosphate + UDP-N-acetylmuramoyl-L-alanyl-D-glutamate (R02783, EC 6.3.2.9). Catalysed by UDP-N-acetylmuramoylalanine--D-glutamate ligase: murD (A4R40_18155).
- UDP-N-acetylmuramoyl-L-alanyl-gamma-D-glutamyl-L-lysine <=> UDPMurNAc(oyl-L-Ala-D-gamma-Glu-L-Lys-D-Ala-D-Ala). ATP + UDP-N-acetylmuramoyl-L-alanyl-gamma-D-glutamyl-L-lysine + D-Alanyl-D-alanine <=> ADP + Orthophosphate + UDPMurNAc(oyl-L-Ala-D-gamma-Glu-L-Lys-D-Ala-D-Ala) (R04573, EC 6.3.2.10). Catalysed by UDP-N-acetylmuramoyl-tripeptide--D-alanyl-D-alanine ligase: murF.
- UDPMurNAc(oyl-L-Ala-D-gamma-Glu-L-Lys-D-Ala-D-Ala) <=> MurAc(oyl-L-Ala-D-gamma-Glu-L-Lys-D-Ala-D-Ala)-diphospho-undecaprenol. UDPMurNAc(oyl-L-Ala-D-gamma-Glu-L-Lys-D-Ala-D-Ala) + di-trans,poly-cis-Undecaprenyl phosphate <=> UMP + MurAc(oyl-L-Ala-D-gamma-Glu-L-Lys-D-Ala-D-Ala)-diphospho-undecaprenol (R05629, EC 2.7.8.13). Catalysed by phospho-N-acetylmuramoyl-pentapeptide-transferase: mraY.
- MurAc(oyl-L-Ala-D-gamma-Glu-L-Lys-D-Ala-D-Ala)-diphospho-undecaprenol <=> Undecaprenyl-diphospho-N-acetylmuramoyl-(N-acetylglucosamine)-L-alanyl-gamma-D-glutamyl-L-lysyl-D-alanyl-D-alanine. MurAc(oyl-L-Ala-D-gamma-Glu-L-Lys-D-Ala-D-Ala)-diphospho-undecaprenol + UDP-N-acetyl-alpha-D-glucosamine <=> Undecaprenyl-diphospho-N-acetylmuramoyl-(N-acetylglucosamine)-L-alanyl-gamma-D-glutamyl-L-lysyl-D-alanyl-D-alanine + UDP (R05662, EC 2.4.1.227). Catalysed by UDP-N-acetylglucosamine--N-acetylmuramyl-(pentapeptide) pyrophosphoryl-undecaprenol N-acetylglucosamine transferase: murG.
- XTP <=> Xanthosine 5'-phosphate. XTP + H2O <=> Xanthosine 5'-phosphate + Diphosphate (R02720, EC 3.6.1.66). Catalysed by XTP/dITP diphosphohydrolase: A4R40_05815, A4R40_14055.
- Pantetheine <=> Pantetheine 4'-phosphate. ATP + Pantetheine <=> ADP + Pantetheine 4'-phosphate (R02971, EC 2.7.1.33). Catalysed by type I pantothenate kinase: A4R40_23520.
- UDP-N-acetylmuramoyl-L-alanine <=> UDP-N-acetylmuramate. ATP + UDP-N-acetylmuramate + L-Alanine <=> ADP + Orthophosphate + UDP-N-acetylmuramoyl-L-alanine (R03193, EC 6.3.2.8). Catalysed by UDP-N-acetylmuramate--alanine ligase: A4R40_18140.
- O-Acetyl-L-homoserine <=> L-Cystathionine. O-Acetyl-L-homoserine + L-Cysteine <=> L-Cystathionine + Acetate (R03217, EC 2.5.1.48). Catalysed by cystathionine gamma-synthase: A4R40_23670.
- 4-Trimethylammoniobutanal <=> 4-Trimethylammoniobutanoate. 4-Trimethylammoniobutanal + NAD+ + H2O <=> 4-Trimethylammoniobutanoate + NADH + H+ (R03283, EC 1.2.1.3). Catalysed by aldehyde dehydrogenase (NAD+): A4R40_00705, A4R40_18610.
- 3-Hydroxyphenylacetate <=> 3,4-Dihydroxyphenylacetate. 3-Hydroxyphenylacetate + Oxygen + NADH + H+ <=> 3,4-Dihydroxyphenylacetate + NAD+ + H2O (R03299, EC 1.14.14.9). Catalysed by 4-hydroxyphenylacetate 3-monooxygenase: A4R40_01205, A4R40_04870, A4R40_20005, A4R40_21115; flavin reductase (NADH): hpaC.
- Pseudouridine <=> Pseudouridine 5'-phosphate. ATP + Pseudouridine <=> ADP + Pseudouridine 5'-phosphate (R03315, EC 2.7.1.83). Catalysed by pseudouridine kinase: A4R40_21560.
- 3-(2,3-Dihydroxyphenyl)propanoate <=> 2-Hydroxy-6-oxonona-2,4-diene-1,9-dioate. 3-(2,3-Dihydroxyphenyl)propanoate + Oxygen <=> 2-Hydroxy-6-oxonona-2,4-diene-1,9-dioate (R04376, EC 1.13.11.16). Catalysed by 2,3-dihydroxyphenylpropionate 1,2-dioxygenase: A4R40_11070.
- 2',3'-Cyclic AMP <=> 3'-AMP. 2',3'-Cyclic AMP + H2O <=> 3'-AMP (R03537, EC 3.1.4.16). Catalysed by 2',3'-cyclic-nucleotide 2'-phosphodiesterase / 3'-nucleotidase: cpdB (A4R40_19525).
- 3'-AMP <=> Adenosine. 3'-AMP + H2O <=> Adenosine + Orthophosphate (R01562, EC 3.1.3.6). Catalysed by 2',3'-cyclic-nucleotide 2'-phosphodiesterase / 3'-nucleotidase: cpdB; 5'/3'-nucleotidase: surE.
- 2',3'-Cyclic UMP <=> 3'-UMP. 2',3'-Cyclic UMP + H2O <=> 3'-UMP (R03538, EC 3.1.4.16). Catalysed by 2',3'-cyclic-nucleotide 2'-phosphodiesterase / 3'-nucleotidase: cpdB.
- 3'-UMP <=> Uridine. 3'-UMP + H2O <=> Uridine + Orthophosphate (R01877, EC 3.1.3.6). Catalysed by 2',3'-cyclic-nucleotide 2'-phosphodiesterase / 3'-nucleotidase: cpdB; 5'/3'-nucleotidase: surE.
- Cyanate <=> Carbamate. Cyanate + H+ + HCO3- <=> CO2 + Carbamate (R03546, EC 4.2.1.104). Catalysed by cyanate lyase: A4R40_00560.
- Carbamate <=> Carbamoyl phosphate. ATP + Carbamate <=> ADP + Carbamoyl phosphate (R01395, EC 6.3.5.5). Catalysed by carbamoyl-phosphate synthase large subunit: carB; carbamoyl-phosphate synthase small subunit: A4R40_02980.
- L-Selenocysteine <=> L-Alanine + Hydrogen selenide. L-Selenocysteine + Reduced acceptor <=> Hydrogen selenide + L-Alanine + Acceptor (R03599, EC 4.4.1.16). Catalysed by cysteine desulfurase / selenocysteine lyase: A4R40_13025.
- Hydrogen selenide <=> Selenophosphoric acid. ATP + Hydrogen selenide + H2O <=> AMP + Selenophosphoric acid + Orthophosphate (R03595, EC 2.7.9.3). Catalysed by selenide, water dikinase: A4R40_12680.
- Selenophosphoric acid <=> L-Selenocysteinyl-tRNA(Sec). L-Seryl-tRNA(Sec) + Selenophosphoric acid <=> L-Selenocysteinyl-tRNA(Sec) + Orthophosphate (R08219, EC 2.9.1.1). Catalysed by L-seryl-tRNA(Ser) seleniumtransferase: A4R40_24325.
- Glutaminyl-tRNA <=> L-Glutamine. ATP + L-Glutamine + tRNA(Gln) <=> AMP + Diphosphate + Glutaminyl-tRNA (R03652, EC 6.1.1.18). Catalysed by glutaminyl-tRNA synthetase: A4R40_06590.
- Phylloquinone <=> Phylloquinol. Phylloquinone + NADH + H+ <=> Phylloquinol + NAD+ (R03816, EC 1.6.5.2). Catalysed by NAD(P)H dehydrogenase (quinone): A4R40_09835.
- Glutaminyl-tRNA <=> L-Glutamyl-tRNA(Gln). Glutaminyl-tRNA + L-Glutamate + Orthophosphate + ADP <=> L-Glutamyl-tRNA(Gln) + L-Glutamine + ATP + H2O (R03905, EC 6.3.5.7). Catalysed by aspartyl-tRNA(Asn)/glutamyl-tRNA(Gln) amidotransferase subunit A: A4R40_11030.
- 2',3'-Cyclic CMP <=> 3'-CMP. 2',3'-Cyclic CMP + H2O <=> 3'-CMP (R03929, EC 3.1.4.16). Catalysed by 2',3'-cyclic-nucleotide 2'-phosphodiesterase / 3'-nucleotidase: cpdB.
- 3'-CMP <=> Cytidine. 3'-CMP + H2O <=> Cytidine + Orthophosphate (R02370, EC 3.1.3.6). Catalysed by 2',3'-cyclic-nucleotide 2'-phosphodiesterase / 3'-nucleotidase: cpdB; 5'/3'-nucleotidase: surE.
- 2-Hydroxyglutarate <=> 2-Hydroxyglutaryl-CoA. Acetyl-CoA + 2-Hydroxyglutarate <=> Acetate + 2-Hydroxyglutaryl-CoA (R04000, EC 2.8.3.12). Catalysed by glutaconate CoA-transferase, subunit A: A4R40_00710; glutaconate CoA-transferase, subunit B: A4R40_00715.
- 3-Hydroxyisovaleryl-CoA <=> 3-Methylcrotonyl-CoA. 3-Hydroxyisovaleryl-CoA <=> 3-Methylcrotonyl-CoA + H2O (R04137, EC 4.2.1.17). Catalysed by 3-hydroxyacyl-CoA dehydrogenase / enoyl-CoA hydratase / 3-hydroxybutyryl-CoA epimerase: fadJ; 3-hydroxyacyl-CoA dehydrogenase / enoyl-CoA hydratase / 3-hydroxybutyryl-CoA epimerase / enoyl-CoA isomerase: fadB.
- Globoside <=> alpha-D-Galactosyl-(1->4)-beta-D-galactosyl-(1->4)-beta-D-glucosyl-(1<->1)-ceramide. alpha-D-Galactosyl-(1->4)-beta-D-galactosyl-(1->4)-beta-D-glucosyl-(1<->1)-ceramide + N-Acetyl-D-galactosamine <=> Globoside + H2O (R04184, EC 3.2.1.52). Catalysed by hexosaminidase: A4R40_06620.
- (2S,3S)-3-Hydroxy-2-methylbutanoyl-CoA <=> 2-Methylacetoacetyl-CoA. (2S,3S)-3-Hydroxy-2-methylbutanoyl-CoA + NAD+ <=> 2-Methylacetoacetyl-CoA + NADH + H+ (R04203, EC 1.1.1.35). Catalysed by 3-hydroxyacyl-CoA dehydrogenase / enoyl-CoA hydratase / 3-hydroxybutyryl-CoA epimerase: fadJ; 3-hydroxyacyl-CoA dehydrogenase / enoyl-CoA hydratase / 3-hydroxybutyryl-CoA epimerase / enoyl-CoA isomerase: fadB.
- (2S,3S)-3-Hydroxy-2-methylbutanoyl-CoA <=> 2-Methylbut-2-enoyl-CoA. (2S,3S)-3-Hydroxy-2-methylbutanoyl-CoA <=> 2-Methylbut-2-enoyl-CoA + H2O (R04204, EC 4.2.1.17). Catalysed by 3-hydroxyacyl-CoA dehydrogenase / enoyl-CoA hydratase / 3-hydroxybutyryl-CoA epimerase: fadJ; 3-hydroxyacyl-CoA dehydrogenase / enoyl-CoA hydratase / 3-hydroxybutyryl-CoA epimerase / enoyl-CoA isomerase: fadB.
- 2-Methylbut-2-enoyl-CoA <=> (S)-2-Methylbutanoyl-CoA. (S)-2-Methylbutanoyl-CoA + Acceptor <=> 2-Methylbut-2-enoyl-CoA + Reduced acceptor (R03172, EC 1.3.8.7). Catalysed by acyl-CoA dehydrogenase: A4R40_03805.
- N-Acetyl-D-galactosaminyl-(N-acetylneuraminyl)-D-galactosyl-D-glucosylceramide <=> GM3. N-Acetyl-D-galactosaminyl-(N-acetylneuraminyl)-D-galactosyl-D-glucosylceramide + H2O <=> GM3 + N-Acetyl-D-galactosamine (R04586, EC 3.2.1.52). Catalysed by hexosaminidase: A4R40_06620.
- 3-(3-Hydroxyphenyl)propanoic acid <=> 3-(2,3-Dihydroxyphenyl)propanoate. 3-(3-Hydroxyphenyl)propanoic acid + Oxygen + NADH + H+ <=> 3-(2,3-Dihydroxyphenyl)propanoate + H2O + NAD+ (R06786, EC 1.14.13.127). Catalysed by 3-(3-hydroxy-phenyl)propionate hydroxylase: A4R40_07230.
- Phenylpropanoate <=> cis-3-(Carboxy-ethyl)-3,5-cyclo-hexadiene-1,2-diol. Phenylpropanoate + Oxygen + NADH + H+ <=> cis-3-(Carboxy-ethyl)-3,5-cyclo-hexadiene-1,2-diol + NAD+ (R06782, EC 1.14.12.19). Catalysed by 3-phenylpropionate/trans-cinnamate dioxygenase ferredoxin reductase component: A4R40_11075; 3-phenylpropionate/trans-cinnamate dioxygenase subunit alpha: A4R40_11050; 3-phenylpropionate/trans-cinnamate dioxygenase subunit beta: A4R40_11055.
- cis-3-(Carboxy-ethyl)-3,5-cyclo-hexadiene-1,2-diol <=> 3-(2,3-Dihydroxyphenyl)propanoate. cis-3-(Carboxy-ethyl)-3,5-cyclo-hexadiene-1,2-diol + NAD+ <=> 3-(2,3-Dihydroxyphenyl)propanoate + NADH + H+ (R06784, EC 1.3.1.87). Catalysed by 2,3-dihydroxy-2,3-dihydrophenylpropionate dehydrogenase: A4R40_11065.
- 5-Hydroxyindoleacetaldehyde <=> 5-Hydroxyindoleacetate. 5-Hydroxyindoleacetaldehyde + NAD+ + H2O <=> 5-Hydroxyindoleacetate + H+ + NADH (R04903, EC 1.2.1.3). Catalysed by aldehyde dehydrogenase (NAD+): A4R40_00705, A4R40_18610.
- 5-Hydroxykynurenamine <=> 5-Hydroxykynurenine. 5-Hydroxykynurenamine + CO2 <=> 5-Hydroxykynurenine (R04909, EC 4.1.1.28). Catalysed by aromatic-L-amino-acid/L-tryptophan decarboxylase: A4R40_21170.
- Se-Methyl-L-selenocysteine <=> Methaneselenol. Se-Methyl-L-selenocysteine + H2O <=> Pyruvate + Ammonia + Methaneselenol (R09366, EC 4.4.1.1). Catalysed by cystathionine gamma-lyase: A4R40_02595.
- L-Selenocysteine <=> L-Selenocystathionine. O-Phosphorylhomoserine + L-Selenocysteine <=> L-Selenocystathionine + Orthophosphate (R04944, EC 2.5.1.48). Catalysed by cystathionine gamma-synthase: A4R40_23670.
- L-Selenocystathionine <=> Selenohomocysteine. L-Selenocystathionine + H2O <=> Selenohomocysteine + Ammonia + Pyruvate (R04941, EC 4.4.1.13). Catalysed by cysteine-S-conjugate beta-lyase: A4R40_19600; cysteine-S-conjugate beta-lyase: A4R40_18560.
- Selenohomocysteine <=> L-Selenomethionine. Selenohomocysteine + 5-Methyltetrahydropteroyltri-L-glutamate <=> L-Selenomethionine + Tetrahydropteroyltri-L-glutamate (R09365, EC 2.1.1.14). Catalysed by 5-methyltetrahydropteroyltriglutamate--homocysteine methyltransferase: A4R40_21930.
- L-Selenomethionine <=> Methaneselenol. L-Selenomethionine + H2O <=> Methaneselenol + Ammonia + 2-Oxobutanoate (R04770, EC 4.4.1.1). Catalysed by cystathionine gamma-lyase: A4R40_02595.
- L-Selenomethionine <=> Selenomethionyl-tRNA(Met). ATP + L-Selenomethionine + tRNA(Met) <=> AMP + Diphosphate + Selenomethionyl-tRNA(Met) (R04773, EC 6.1.1.10). Catalysed by methionyl-tRNA synthetase: metG (A4R40_07870), A4R40_21150.
- L-Selenocysteine <=> L-Selenocystathionine. O-Succinyl-L-homoserine + L-Selenocysteine <=> L-Selenocystathionine + Succinate (R04946, EC 2.5.1.48). Catalysed by cystathionine gamma-synthase: A4R40_23670.
- GA2 <=> Lactosylceramide. GA2 + H2O <=> Lactosylceramide + N-Acetyl-D-galactosamine (R03492, EC 3.2.1.52). Catalysed by hexosaminidase: A4R40_06620.
- 2',3'-Cyclic GMP <=> Guanosine 3'-phosphate. 2',3'-Cyclic GMP + H2O <=> Guanosine 3'-phosphate (R05135, EC 3.1.4.16). Catalysed by 2',3'-cyclic-nucleotide 2'-phosphodiesterase / 3'-nucleotidase: cpdB.
- Guanosine 3'-phosphate <=> Guanosine. Guanosine 3'-phosphate + H2O <=> Guanosine + Orthophosphate (R02148, EC 3.1.3.6). Catalysed by 2',3'-cyclic-nucleotide 2'-phosphodiesterase / 3'-nucleotidase: cpdB; 5'/3'-nucleotidase: surE.
- trans-3-Chloroacrylic acid <=> trans-3-Chloroallyl aldehyde. trans-3-Chloroallyl aldehyde + H2O <=> trans-3-Chloroacrylic acid + 2 H+ (R05237, EC 1.2.1.3). Catalysed by aldehyde dehydrogenase (NAD+): A4R40_00705, A4R40_18610.
- trans-3-Chloroallyl aldehyde <=> trans-3-Chloro-2-propene-1-ol. trans-3-Chloro-2-propene-1-ol + NAD+ <=> trans-3-Chloroallyl aldehyde + NADH + H+ (R05233, EC 1.1.1.1). Catalysed by S-(hydroxymethyl)glutathione dehydrogenase / alcohol dehydrogenase: A4R40_21470; acetaldehyde dehydrogenase / alcohol dehydrogenase: A4R40_12425; alcohol dehydrogenase: A4R40_07915.
- cis-3-Chloroacrylic acid <=> cis-3-Chloroallyl aldehyde. cis-3-Chloroallyl aldehyde + H2O <=> cis-3-Chloroacrylic acid + 2 H+ (R05238, EC 1.2.1.3). Catalysed by aldehyde dehydrogenase (NAD+): A4R40_00705, A4R40_18610.
- cis-3-Chloroallyl aldehyde <=> cis-3-Chloro-2-propene-1-ol. cis-3-Chloro-2-propene-1-ol + NAD+ <=> cis-3-Chloroallyl aldehyde + NADH + H+ (R05234, EC 1.1.1.1). Catalysed by S-(hydroxymethyl)glutathione dehydrogenase / alcohol dehydrogenase: A4R40_21470; acetaldehyde dehydrogenase / alcohol dehydrogenase: A4R40_12425; alcohol dehydrogenase: A4R40_07915.
- Chloroacetic acid <=> Chloroacetaldehyde. Chloroacetaldehyde + NAD+ + H2O <=> Chloroacetic acid + NADH + H+ (R05286, EC 1.2.1.3). Catalysed by aldehyde dehydrogenase (NAD+): A4R40_00705, A4R40_18610.
- 2-Chloromaleylacetate <=> 2-Maleylacetate. 2-Chloromaleylacetate + NADH <=> 2-Maleylacetate + NAD+ + Cl- (R05355, EC 1.3.1.32). Catalysed by maleylacetate reductase: A4R40_00720.
- Reduced riboflavin <=> Riboflavin. Reduced riboflavin + NADP+ <=> Riboflavin + NADPH + H+ (R05707, EC 1.5.1.41). Catalysed by NAD(P)H-flavin reductase: fre.
- Cobalt-precorrin 3 <=> Cobalt-precorrin 4. Cobalt-precorrin 3 + S-Adenosyl-L-methionine <=> Cobalt-precorrin 4 + S-Adenosyl-L-homocysteine (R05809, EC 2.1.1.131). Catalysed by precorrin-3B C17-methyltransferase / cobalt-factor III methyltransferase: cbiH.
- N-Acetyl-D-galactosamine <=> N-Acetyl-D-galactosamine 6-phosphate. N-Acetyl-D-galactosamine + Protein N(pi)-phospho-L-histidine <=> N-Acetyl-D-galactosamine 6-phosphate + Protein histidine (R08366, EC 2.7.1.-). Catalysed by N-acetylgalactosamine PTS system EIIA component: A4R40_04190; N-acetylgalactosamine PTS system EIIB component: A4R40_04175; N-acetylgalactosamine PTS system EIIC component: A4R40_04180; N-acetylgalactosamine PTS system EIID component: A4R40_04185.
- D-Galactosamine <=> D-Galactosamine 6-phosphate. D-Galactosamine + Protein N(pi)-phospho-L-histidine <=> D-Galactosamine 6-phosphate + Protein histidine (R08367, EC 2.7.1.-). Catalysed by N-acetylgalactosamine PTS system EIIA component: A4R40_04190.
- 7,9,12-Decaketide intermediate 4 <=> 7,9,12-Decaketide intermediate 5. 7,9,12-Decaketide intermediate 4 + NADPH + H+ <=> 7,9,12-Decaketide intermediate 5 + NADP+ (R09264, EC 1.1.1.-). Catalysed by ketoreductase: A4R40_20800.
- FADH2 <=> FAD. FADH2 + NAD+ <=> FAD + NADH + H+ (R09748, EC 1.5.1.36). Catalysed by flavin reductase (NADH): hpaC.
- Reduced riboflavin <=> Riboflavin. Reduced riboflavin + NAD+ <=> Riboflavin + NADH + H+ (R09750, EC 1.5.1.36, 1.5.1.41). Catalysed by flavin reductase (NADH): hpaC; NAD(P)H-flavin reductase: fre.
- 1D-chiro-Inositol <=> 1-Keto-D-chiro-inositol. 1D-chiro-Inositol + NAD+ <=> 1-Keto-D-chiro-inositol + NADH + H+ (R09951, EC 1.1.1.369). Catalysed by myo-inositol 2-dehydrogenase / D-chiro-inositol 1-dehydrogenase: A4R40_09050.
- Propane-1,2-diol <=> Hydroxyacetone. Propane-1,2-diol + NAD+ <=> Hydroxyacetone + NADH + H+ (R10717, EC 1.1.1.6). Catalysed by glycerol dehydrogenase: gldA.
- L-Rhamnose <=> L-Rhamnono-1,4-lactone. L-Rhamnose + NADP+ <=> L-Rhamnono-1,4-lactone + NADPH + H+ (R10788, EC 1.1.1.377, 1.1.1.378). Catalysed by L-rhamnose 1-dehydrogenase: A4R40_11700.
- L-Allothreonine <=> L-2-Amino-3-oxobutanoic acid. L-Allothreonine + NADP+ <=> L-2-Amino-3-oxobutanoic acid + NADPH + H+ (R10851, EC 1.1.1.381). Catalysed by 3-hydroxy acid dehydrogenase / malonic semialdehyde reductase: A4R40_11190.
- (S)-2-Aminobutanoate <=> 2-Oxobutanoate. (S)-2-Aminobutanoate + 2-Oxoglutarate <=> 2-Oxobutanoate + L-Glutamate (R10991, EC 2.6.1.42). Catalysed by branched-chain amino acid aminotransferase: A4R40_07235, A4R40_15195, A4R40_23230.
- (S)-2-Aminobutanoate <=> gamma-L-Glutamyl-L-2-aminobutyrate. ATP + L-Glutamate + (S)-2-Aminobutanoate <=> ADP + Orthophosphate + gamma-L-Glutamyl-L-2-aminobutyrate (R10993, EC 6.3.2.2). Catalysed by glutamate---cysteine ligase: A4R40_06205.
- gamma-L-Glutamyl-L-2-aminobutyrate <=> Ophthalmate. ATP + gamma-L-Glutamyl-L-2-aminobutyrate + Glycine <=> ADP + Orthophosphate + Ophthalmate (R10994, EC 6.3.2.3). Catalysed by glutathione synthase: A4R40_05850.
- L-Rhamnose <=> L-Rhamnono-1,4-lactone. L-Rhamnose + NAD+ <=> L-Rhamnono-1,4-lactone + NADH + H+ (R10995, EC 1.1.1.378). Catalysed by L-rhamnose 1-dehydrogenase: A4R40_11700.
- H. pylori KDO2-lipid IVA <=> Stearoyl-KDO2-lipid IVA. Octadecanoyl-[acyl-carrier protein] + H. pylori KDO2-lipid IVA <=> Stearoyl-KDO2-lipid IVA + Acyl-carrier protein (R12193, EC 2.3.1.-). Catalysed by Kdo2-lipid IVA lauroyltransferase/acyltransferase: A4R40_09100.
- Acyl-[acyl-carrier protein] <=> Acyl phosphate. Acyl-[acyl-carrier protein] + Orthophosphate <=> Acyl phosphate + Acyl-carrier protein (R12240, EC 2.3.1.274). Catalysed by phosphate acyltransferase: A4R40_14140.
- Acyl-[acyl-carrier protein] + Malonyl-[acyl-carrier protein] <=> 3-Oxoacyl-[acyl-carrier protein] + CO2 + Acyl-carrier protein (R02768, EC 2.3.1.179, 2.3.1.41). Catalysed by 3-oxoacyl-[acyl-carrier-protein] synthase I: A4R40_15900; 3-oxoacyl-[acyl-carrier-protein] synthase II: A4R40_09445, A4R40_11110, A4R40_14115, A4R40_20780, A4R40_23195.

Other genes on the map
- A4R40_07300: cyd operon protein YbgT [K00424; EC 7.1.1.7]
- A4R40_00205: ATP F0F1 synthase subunit C [K02110]
- A4R40_00190: F0F1 ATP synthase subunit alpha [K02111; EC 7.1.2.2, 7.2.2.1]
- A4R40_00180: F0F1 ATP synthase subunit beta [K02112; EC 7.1.2.2, 7.2.2.1]
- atpC (A4R40_00175): F-type H+-transporting ATPase subunit epsilon [K02114]
- nagB (A4R40_06580): glucosamine-6-phosphate deaminase [K02564; EC 3.5.99.6]
- A4R40_24105: lipopolysaccharide heptosyltransferase 1 [K02841; EC 2.4.99.23]
- A4R40_24100: ADP-heptose--LPS heptosyltransferase [K02843; EC 2.4.99.24]
- A4R40_24150: ligase [K02847; EC 2.4.99.26]
- A4R40_24125: putative lipopolysaccharide heptosyltransferase III [K02849; EC 2.4.99.25]
- A4R40_24165: WalO protein [K02849; EC 2.4.99.25]
- A4R40_18175: cell division protein FtsI [K03587; EC 3.4.16.4]
- mtgA (A4R40_19910): monofunctional biosynthetic peptidoglycan transglycosylase [K03814; EC 2.4.99.28]
- A4R40_14065: NADH dehydrogenase [K03885; EC 1.6.5.9]
- mrcB (A4R40_04410): penicillin-binding protein 1B [K05365; EC 2.4.99.28, 3.4.16.4]
- mrcA (A4R40_00470): carboxypeptidase/penicillin-binding protein 1A [K05366; EC 2.4.99.28, 3.4.16.4]
- A4R40_06850: penicillin-binding protein 1C [K05367; EC 2.4.99.28]
- A4R40_06455: penicillin-binding protein 2 [K05515; EC 3.4.16.4]
- A4R40_06440: D-alanyl-D-alanine carboxypeptidase [K07258; EC 3.4.16.4]
- A4R40_07970: D-alanyl-D-alanine carboxypeptidase [K07258; EC 3.4.16.4]
- A4R40_22480: serine-type D-Ala-D-Ala carboxypeptidase [K07259; EC 3.4.16.4, 3.4.21.-]
- A4R40_21135: hypothetical protein [K10531; EC 1.14.13.195, 1.14.13.196]
- A4R40_21165: hypothetical protein [K10531; EC 1.14.13.195, 1.14.13.196]

Name of this pathway: Metabolic pathways - Photorhabdus laumondii subsp. laumondii DSPV002N
KEGG pathway plum01100

Modules complete in this genome
- Valine/isoleucine biosynthesis, pyruvate => valine / 2-oxobutanoate => isoleucine (M00019)
- Serine biosynthesis, glycerate-3P => serine (M00020)
- Cysteine biosynthesis, serine => cysteine (M00021)
- Shikimate pathway, phosphoenolpyruvate + erythrose-4P => chorismate (M00022)
- Tryptophan biosynthesis, chorismate => tryptophan (M00023)
- Phenylalanine biosynthesis, chorismate => phenylpyruvate => phenylalanine (M00024)
- Tyrosine biosynthesis, chorismate => HPP => tyrosine (M00025)
- Riboflavin biosynthesis, plants and bacteria, GTP => riboflavin/FMN/FAD (M00125)
- Tetrahydrofolate biosynthesis, GTP => THF (M00126)
- Fumarate reductase, prokaryotes (M00150)
- C10-C20 isoprenoid biosynthesis, bacteria (M00364)
- Ornithine biosynthesis, glutamate => ornithine (M00028)
- Thiamine biosynthesis, prokaryotes, AIR (+ DXP/tyrosine) => TMP/TPP (M00127)
- De novo purine biosynthesis, PRPP + glutamine => IMP (M00048)
- Adenine ribonucleotide biosynthesis, IMP => ADP,ATP (M00049)
- Guanine ribonucleotide biosynthesis, IMP => GDP,GTP (M00050)
- Pyrimidine ribonucleotide biosynthesis, UMP => UDP/UTP,CDP/CTP (M00052)
- Deoxyribonucleotide biosynthesis, ADP/GDP/CDP/UDP => dATP/dGTP/dCTP/dUTP (M00053)
- beta-Oxidation, acyl-CoA synthesis (M00086)
- Polyamine biosynthesis, arginine => agmatine => putrescine => spermidine (M00133)
- KDO2-lipid A biosynthesis, Raetz pathway, LpxL-LpxM type (M00060)
- Glucuronate degradation, glucuronate => pyruvate + glyceraldehyde-3P (M00061)
- CMP-KDO biosynthesis, ribulose-5P => CMP-KDO (M00063)
- ADP-LDmanHep biosynthesis, sedoheptulose-7P => ADP-LDmanHep (M00064)
- Cytochrome bd ubiquinol oxidase (M00153)
- Cysteine biosynthesis, homocysteine + serine => cysteine (M00338)
- Histidine degradation, histidine => N-formiminoglutamate => glutamate (M00045)
- NADH:quinone oxidoreductase, prokaryotes (M00144)
- Succinate dehydrogenase, prokaryotes (M00149)
- Citrate cycle, first carbon oxidation, oxaloacetate => 2-oxoglutarate (M00010)
- Citrate cycle, second carbon oxidation, 2-oxoglutarate => oxaloacetate (M00011)
- Glyoxylate cycle (M00012)
- Glycolysis, core module involving three-carbon compounds (M00002)
- Gluconeogenesis, oxaloacetate => fructose-6P (M00003)
- Pentose phosphate pathway (Pentose phosphate cycle) (M00004)
- PRPP biosynthesis, ribose-5P => PRPP (M00005)
- Pentose phosphate pathway, oxidative phase, glucose-6P => ribulose-5P (M00006)
- Glycolysis (Embden-Meyerhof pathway), glucose => pyruvate (M00001)
- NAD biosynthesis, aspartate => quinolinate => NAD (M00115)
- Menaquinone biosynthesis, chorismate (+ polyprenyl-PP) => menaquinol (M00116)
- Ubiquinone biosynthesis, prokaryotes, chorismate (+ polyprenyl-PP) => ubiquinol (M00117)
- Glutathione biosynthesis, glutamate => glutathione (M00118)
- Pantothenate biosynthesis, valine/L-aspartate => pantothenate (M00119)
- Pentose phosphate pathway, non-oxidative phase, fructose-6P => ribose-5P (M00007)
- Citrate cycle (TCA cycle, Krebs cycle) (M00009)
- Proline biosynthesis, glutamate => proline (M00015)
- Lysine biosynthesis, succinyl-DAP pathway, aspartate => lysine (M00016)
- Methionine biosynthesis, aspartate => homoserine => methionine (M00017)
- Threonine biosynthesis, aspartate => homoserine => threonine (M00018)
- Coenzyme A biosynthesis, pantothenate => CoA (M00120)
- Heme biosynthesis, plants and bacteria, glutamate => heme (M00121)
- Cobalamin biosynthesis, cobyrinate a,c-diamide => cobalamin (M00122)
- Biotin biosynthesis, pimeloyl-ACP/CoA => biotin (M00123)
- Pyridoxal phosphate biosynthesis, erythrose-4P => pyridoxal-P (M00124)
- C5 isoprenoid biosynthesis, non-mevalonate pathway (M00096)
- Lycopene biosynthesis, geranylgeranyl-PP => lycopene (M00097)
- Assimilatory sulfate reduction, sulfate => H2S (M00176)
- Homoprotocatechuate degradation, homoprotocatechuate => 2-oxohept-3-enedioate (M00533)
- UDP-Glc biosynthesis, Glc => UDP-Glc (M00549)
- Glycine cleavage system (M00621)
- Galactose degradation, Leloir pathway, galactose => alpha-D-glucose-1P (M00632)
- Und-P-alpha-L-Ara4N biosynthesis, UDP-Glc => UDP-L-Ara4FN => Und-P-alpha-L-Ara4N (M00761)
- UDP-Gal biosynthesis, Gal => UDP-Gal (M00554)
- Isoleucine biosynthesis, threonine => 2-oxobutanoate => isoleucine (M00570)
- Pimeloyl-ACP biosynthesis, BioC-BioH pathway, malonyl-ACP => pimeloyl-ACP (M00572)
- F-type ATPase, prokaryotes and chloroplasts (M00157)
- Phosphate acetyltransferase-acetate kinase pathway, acetyl-CoA => acetate (M00579)
- Carbapenem-3-carboxylate biosynthesis, pyrroline-5-carboxylate + malonyl-CoA => carbapenem-3-carboxylate (M00675)
- Leucine biosynthesis, 2-oxoisovalerate => 2-oxoisocaproate (M00432)
- Fatty acid biosynthesis, initiation (M00082)
- Fatty acid biosynthesis, elongation (M00083)
- CAM (Crassulacean acid metabolism), dark (M00168)
- Pyruvate oxidation, pyruvate => acetyl-CoA (M00307)
- beta-Oxidation (M00087)
- Phosphatidylethanolamine (PE) biosynthesis, PA => PS => PE (M00093)
- Arginine biosynthesis, ornithine => arginine (M00844)
- Siroheme biosynthesis, glutamyl-tRNA => siroheme (M00846)
- Glycogen degradation, glycogen => glucose-6P (M00855)
- Arginine succinyltransferase pathway, arginine => glutamate (M00879)
- Lipoic acid biosynthesis, plants and bacteria, octanoyl-ACP => dihydrolipoyl-E2/H (M00881)
- Molybdenum cofactor biosynthesis, GTP => molybdenum cofactor (M00880)
- Pyrimidine deoxyribonucleotide biosynthesis, UDP => dTTP (M00938)
- Proline degradation, proline => glutamate (M00970)
- UDP-GlcNAc biosynthesis, prokaryotes, Fru-6P => UDP-GlcNAc (M00909)
- UDP-MurNAc biosynthesis, Fru-6P => UDP-MurNAc (M00995)
- GDP-DDmanHep biosynthesis, sedoheptulose-7P => GDP-DDmanHep (M01028)
- PreQ1 biosynthesis, GTP => 7-Aminomethyl-7-deazaguanine (M00988)
- UDP-GlcA/GalA biosynthesis, UDP-Glc => UDP-GlcA => UDP-GalA (M00999)
- UDP-ManNAc3NAcA biosynthesis, UDP-GlcNAc => UDP-ManNAc3NAcA (M01035)
- Ornithine-ammonia cycle (M00978)
- UDP-ManNAcA biosynthesis, UDP-GlcNAc => UDP-ManNAcA (M01014)
- dTDP-D-Fuc4NAc biosynthesis, Glc-1P => dTDP-D-Fuc4NAc (M01025)
- Methylcitrate cycle (M00982)

Related pathways
- Glycolysis / Gluconeogenesis; Citrate cycle (TCA cycle); Pentose phosphate pathway; Pentose and glucuronate interconversions; Fructose and mannose metabolism; Galactose metabolism; Ascorbate and aldarate metabolism; Fatty acid biosynthesis; Fatty acid degradation; Mycolic acid biosynthesis; Ubiquinone and other terpenoid-quinone biosynthesis; Oxidative phosphorylation; Arginine biosynthesis; Purine metabolism; Pyrimidine metabolism; Alanine, aspartate and glutamate metabolism; Glycine, serine and threonine metabolism; Monobactam biosynthesis; Cysteine and methionine metabolism; Valine, leucine and isoleucine degradation; Valine, leucine and isoleucine biosynthesis; Lysine biosynthesis; Lysine degradation; Arginine and proline metabolism; Carbapenem biosynthesis; Histidine metabolism; Tyrosine metabolism; Phenylalanine metabolism; Chlorocyclohexane and chlorobenzene degradation; Benzoate degradation; Tryptophan metabolism; Phenylalanine, tyrosine and tryptophan biosynthesis; Novobiocin biosynthesis; beta-Alanine metabolism; Taurine and hypotaurine metabolism; Selenocompound metabolism; Cyanoamino acid metabolism; D-Amino acid metabolism; Glutathione metabolism; Starch and sucrose metabolism; Other glycan degradation; Amino sugar and nucleotide sugar metabolism; Streptomycin biosynthesis; Polyketide sugar unit biosynthesis; Acarbose and validamycin biosynthesis; Lipopolysaccharide biosynthesis; O-Antigen nucleotide sugar biosynthesis; O-Antigen repeat unit biosynthesis; Exopolysaccharide biosynthesis; Peptidoglycan biosynthesis; Teichoic acid biosynthesis; Glycerolipid metabolism; Inositol phosphate metabolism; Glycerophospholipid metabolism; alpha-Linolenic acid metabolism; Sphingolipid metabolism; Pyruvate metabolism; Dioxin degradation; Xylene degradation; Toluene degradation; Chloroalkane and chloroalkene degradation; Naphthalene degradation; Aminobenzoate degradation; Glyoxylate and dicarboxylate metabolism; Nitrotoluene degradation; Propanoate metabolism; Styrene degradation; Butanoate metabolism; C5-Branched dibasic acid metabolism; One carbon pool by folate; Methane metabolism; Carbon fixation by Calvin cycle; Other carbon fixation pathways; Thiamine metabolism; Riboflavin metabolism; Vitamin B6 metabolism; Nicotinate and nicotinamide metabolism; Pantothenate and CoA biosynthesis; Biotin metabolism; Lipoic acid metabolism; Folate biosynthesis; Porphyrin metabolism; Terpenoid backbone biosynthesis; Carotenoid biosynthesis; Pinene, camphor and geraniol degradation; Nitrogen metabolism; Sulfur metabolism; Caprolactam degradation; Biosynthesis of various other secondary metabolites; Biosynthesis of various antibiotics; Biosynthesis of various plant secondary metabolites; Biosynthesis of unsaturated fatty acids; Biosynthesis of siderophore group nonribosomal peptides; Biosynthesis of vancomycin group antibiotics; Biosynthesis of type II polyketide backbone
